Pathway: Base excision repair - Pseudomonas protegens Cab57
KEGG pathway ppro03410
Organism: Pseudomonas protegens Cab57 (Prokaryotes > Bacteria > other Gammaproteobacteria > Pseudomonas)
Genes are placed on KEGG's reference pathway by orthology. The organism may not use every step.
Class: Genetic Information Processing > Replication and repair

## Genes
PPC_0017: DNA-3-methyladenine glycosylase I [K01246; EC 3.2.2.20]
mag1 (PPC_2710): DNA-3-methyladenine glycosylase II [K01247; EC 3.2.2.21]
alkA (PPC_4734): DNA-3-methyladenine glycosylase II [K01247; EC 3.2.2.21]
ligA (PPC_1946): DNA ligase (NAD+) [K01972; EC 6.5.1.2]
ligA (PPC_5735): DNA ligase (NAD+) [K01972; EC 6.5.1.2]
PPC_0086: DNA polymerase I [K02335; EC 2.7.7.7]
PPC_0370: A/G-specific adenine glycosylase [K03575; EC 3.2.2.31]
PPC_1488: uracil-DNA glycosylase [K03648; EC 3.2.2.27]
PPC_5426: DNA-3-methyladenine glycosylase [K03652; EC 3.2.2.21]
PPC_1157: single-stranded-DNA-specific exonuclease [K07462; EC 3.1.-.-]
mutM (PPC_5817): formamidopyrimidine-DNA glycosylase [K10563; EC 3.2.2.23, 4.2.99.18]
PPC_4859: endonuclease III [K10773; EC 3.2.2.-, 4.2.99.18]
